Results_151006_Aerobic_0.25_iMM904_NADcorrected_1127_FTHFLm_g_m_n_c (tlawrence3/Tasmanian-Devil): Fatty Acid Metabolism
Organism: Saccharomyces cerevisiae S288C
5 reactions and 5 genes.
The model file names no subsystems; reactions are grouped by the subsystem or pathway that their identifiers have in BiGG, VMH, KEGG or MetaCyc, so a group may be only a fragment of its pathway.

1. Carnitine O aceyltransferase  mitochondrial (R_CSNATm), EC 2.3.1.7
   O_Acetylcarnitine + Coenzyme_A <=> Acetyl_CoA + L_Carnitine  (mitochondrion)
   Genes: CAT2

2. Fatty acid synthase  n C80   lumped reaction (R_FAS80_L), EC 2.3.1.85
   Acetyl_CoA + 3 Malonyl_CoA => 3 CO2 + 4 Coenzyme_A + octanoate n C80  (cytosol)
   Genes: ACB1 and ACC1 and (FAS1 and FAS2)

3. Fatty acid synthase  n C100 (R_FAS100), EC 2.3.1.85
   Malonyl_CoA + octanoate n C80 => CO2 + Coenzyme_A + Decanoate n C100  (cytosol)
   Genes: ACB1 and ACC1 and (FAS1 and FAS2)

4. Fatty acid synthase  n C120 (R_FAS120), EC 2.3.1.85
   Decanoate n C100 + Malonyl_CoA => CO2 + Coenzyme_A + Dodecanoate n C120  (cytosol)
   Genes: ACB1 and ACC1 and (FAS1 and FAS2)

5. Fatty acid synthase  n C140 (R_FAS140), EC 2.3.1.85
   Dodecanoate n C120 + Malonyl_CoA => CO2 + Coenzyme_A + tetradecanoate n C140  (cytosol)
   Genes: ACB1 and ACC1 and (FAS1 and FAS2)

Genes: CAT2, ACB1, ACC1, FAS1, FAS2